Pyrimidine synthesis in Pseudomonas oleovorans MOIL14HWK12
Subsystem of AGORA 1.03 Pseudomonas oleovorans MOIL14HWK12, a genome-scale metabolic model of Pseudomonas oleovorans MOIL14HWK12. It holds 11 reactions and 19 genes.

- 2 ATP + L-glutamine + H2O + Bicarbonate -> 2 ADP + Carbamoyl phosphate + L-glutamate(1-) + 2 H+ + phosphate in the cytosol. Carbamoyl-Phosphate Synthase (Glutamine-Hydrolysing) (EC 6.3.5.5), encoded by g.206609.CDS.1826 or g.206609.CDS.2363.
- L-aspartate(1-) + Carbamoyl phosphate -> N-Carbamoyl-L-aspartate + H+ + phosphate in the cytosol. aspartate carbamoyltransferase (EC 2.1.3.2), encoded by g.206609.CDS.3026.
- (S)-dihydroorotate + H2O <-> N-Carbamoyl-L-aspartate + H+ in the cytosol. Dihydroorotase (EC 3.5.2.3), encoded by (g.206609.CDS.3111 or g.206609.CDS.3050) or g.206609.CDS.2074.
- ATP + L-glutamine + H2O + UTP -> ADP + CTP + L-glutamate(1-) + 2 H+ + phosphate in the cytosol. CTP Synthase (Glutamine) (EC 6.3.4.2), encoded by (g.206609.CDS.2363 or g.206609.CDS.1826) or g.206609.CDS.4234.
- (S)-dihydroorotate + Ubiquinone-8 -> Orotate + Ubiquinol-8 in the cytosol. dihydoorotic acid dehydrogenase (quinone8), encoded by g.206609.CDS.1985.
- Orotate + 5-Phospho-alpha-D-ribose 1-diphosphate -> Orotidine 5-phosphate + Diphosphate in the cytosol. Orotidine-5-phosphate pyrophosphate phosphoribosyltransferase, encoded by g.206609.CDS.2919 or g.206609.CDS.1352.
- H+ + Orotidine 5-phosphate -> CO2 + UMP in the cytosol. Orotidine-5-Phosphate Decarboxylase (EC 4.1.1.23), encoded by g.206609.CDS.301.
- (S)-dihydroorotate + Menaquinone 8 -> Menaquinol 8 + Orotate in the cytosol. dihydroorotic acid (menaquinone-8), encoded by g.206609.CDS.1985.
- GTP + Thymidine -> dTMP + GDP + H+ in the cytosol. thymidine kinase GTPThymidine, no gene assigned.
- ATP + Uridine -> ADP + H+ + UMP in the cytosol. Uridine Kinase (ATP:Uridine) (EC 2.7.1.213, 2.7.1.48), no gene assigned.
- alpha-D-Ribose 5-phosphate + uracil <-> H2O + Pseudouridine 5-phosphate in the cytosol. yUMP synthetase, encoded by (g.206609.CDS.1583 and g.206609.CDS.4078) or (g.206609.CDS.1229 and g.206609.CDS.4419 and g.206609.CDS.2990 and g.206609.CDS.3482 and g.206609.CDS.4108 and g.206609.CDS.556).